One subsystem of model_modified (SysBioChalmers/EnzymeConstrained_humanModels), a genome-scale metabolic model of Homo sapiens: 16 reactions and 11 genes.

- apo-[ACP] + CoA => [ACP] + PAP in the cytosol. HMR_4500 (EC 2.7.8.-), encoded by AASDHPPT. PMID 12815048, 4561013.
- ATP + pantetheine => ADP + H+ + phosphopantetheine in the mitochondria. HMR_4715 (EC 2.7.1.33, 2.7.1.34), encoded by PANK3 or PANK2 or PANK1 or PANK4. PMID 13163064, 15105273, 15659606.
- ATP + H+ + phosphopantetheine => dephospho-CoA + PPi in the mitochondria. HMR_4734 (EC 2.7.7.3), encoded by COASY. PMID 11923312, 11994049, 13163064, 15893380.
- ATP + dephospho-CoA => ADP + CoA + H+ in the mitochondria. HMR_4058 (EC 2.7.1.24), encoded by COASY. PMID 11923312, 11994049, 13163064, 15893380.
- (R)-4-phosphopantothenoyl-cysteine + ADP + H+ <=> ATP + N-pantothenoylcysteine in the mitochondria. HMR_4731 (EC 2.7.1.33), encoded by PANK3 or PANK2 or PANK1 or PANK4. PMID 10625688, 13630913, 15105273, 15659606, 16040613.
- (R)-4-phosphopantothenoyl-cysteine + H+ => CO2 + phosphopantetheine in the mitochondria. HMR_4733 (EC 4.1.1.36), encoded by PPCDC. PMID 11923312, 13630913, 15893380, 4459135, 6061681.
- CoA + H2O => dephospho-CoA + Pi in the lysosome. HMR_7731 (EC 3.1.3.2), encoded by ACP2.
- ATP + dephospho-CoA => ADP + CoA + H+ in the cytosol. HMR_3871 (EC 2.7.1.24), encoded by COASY. PMID 11923312, 11994049, 13163064, 15893380.
- ATP + pantetheine => ADP + H+ + phosphopantetheine in the cytosol. HMR_4714 (EC 2.7.1.33, 2.7.1.34), encoded by PANK3 or PANK2 or PANK1 or PANK4. PMID 13163064, 15105273, 15659606.
- ATP + H+ + phosphopantetheine <=> dephospho-CoA + PPi in the cytosol. HMR_4727 (EC 2.7.7.3), encoded by COASY. PMID 11923312, 11994049, 13163064, 15893380.
- H+ + N-pantothenoylcysteine => CO2 + pantetheine in the cytosol. HMR_4716 (EC 4.1.1.30), encoded by GCDH. PMID 13163064.
- H2O + pantetheine <=> cysteamine + pantothenate in the cytosol. HMR_4717 (EC 3.5.1.92), encoded by VNN1. PMID 13163064.
- ATP + pantothenate => ADP + D-4-phosphopantothenate + H+ in the cytosol. HMR_4718 (EC 2.7.1.33), encoded by PANK3 or PANK2 or PANK1 or PANK4. PMID 10625688, 11923312, 13630913, 15105273, 15659606, 15893380, 16040613, 17242360, 2995137, 2999132, 4337331, 7084227.
- CTP + cysteine + D-4-phosphopantothenate => (R)-4-phosphopantothenoyl-cysteine + CMP + H+ + PPi in the cytosol. HMR_4723 (EC 6.3.2.5), encoded by PPCS. PMID 11923312, 12906824, 15893380.
- (R)-4-phosphopantothenoyl-cysteine + H+ => CO2 + phosphopantetheine in the cytosol. HMR_4725 (EC 4.1.1.36), encoded by PPCDC. PMID 11923312, 13630913, 15893380, 4459135, 6061681.
- (R)-4-phosphopantothenoyl-cysteine + ADP + H+ <=> ATP + N-pantothenoylcysteine in the cytosol. HMR_4730 (EC 2.7.1.33), encoded by PANK3 or PANK2 or PANK1 or PANK4. PMID 10625688, 13630913, 15105273, 15659606, 16040613.

Genes: COASY, AASDHPPT, PANK3, PANK2, PANK1, PANK4, GCDH, VNN1, PPCS, PPCDC, ACP2

Subsystem: Pantothenate and CoA biosynthesis